One subsystem of Serinicoccus-marinus (paromita98/RECONSTRUCTION-OF-GENOME-SCALE-METABOLIC-MODEL), a genome-scale metabolic model of Serinicoccus marinus: 19 reactions and 4 genes.

1. D-Ribose 1,5-phosphomutase, EC 5.4.2.2, 2.7.5.1
   Ribose 1-phosphate <-> ribose-5-phosphate  (cytosol)
   Genes: NZ_CP043808_1_2279645_2281066 or NZ_CP043808_1_888447_889832

2. ATP:beta-D-glucose 6-phosphotransferase, EC 2.7.1.1, 2.7.1.2
   beta-D-Glucose + ATP -> H+ + ADP + beta-D-Glucose 6-phosphate  (cytosol)

3. alpha-D-Glucose 6-phosphate ketol-isomerase, EC 5.3.1.9
   D-glucose-6-phosphate <-> beta-D-Glucose 6-phosphate  (cytosol)

4. beta-D-Glucose 6-phosphate ketol-isomerase, EC 5.3.1.9
   beta-D-Glucose 6-phosphate <-> D-fructose-6-phosphate  (cytosol)

5. D-glucose-6-phosphate aldose-ketose-isomerase, EC 5.3.1.9
   D-glucose-6-phosphate <-> D-fructose-6-phosphate  (cytosol)

6. alpha-D-glucose 1,6-phosphomutase, EC 5.4.2.2, 2.7.5.1
   Glucose-1-phosphate <-> beta-D-Glucose 6-phosphate  (cytosol)
   Genes: NZ_CP043808_1_2279645_2281066 or NZ_CP043808_1_888447_889832

7. alpha-D-Hexose 1-phosphate 1,6-phosphomutase, EC 5.4.2.2, 2.7.5.1
   alpha-D-Hexose 1-phosphate <-> alpha-D-Hexose 6-phosphate  (cytosol)
   Genes: NZ_CP043808_1_2279645_2281066 or NZ_CP043808_1_888447_889832

8. 1,4-alpha-D-Glucan:orthophosphate alpha-D-glucosyltransferase, EC 2.4.1.1
   Phosphate + Starch -> Glucose-1-phosphate + Amylose  (cytosol)
   Genes: NZ_CP043808_1_3085029_3087434

9. alpha-D-Glucose 1-phosphate 1,6-phosphomutase, EC 5.4.2.2, 2.7.5.1
   Glucose-1-phosphate <-> D-glucose-6-phosphate  (cytosol)
   Genes: NZ_CP043808_1_2279645_2281066 or NZ_CP043808_1_888447_889832

10. glycogen phosphorylase, EC 2.4.1.1
   Phosphate + branching glycogen <-> Glucose-1-phosphate + glycogen(n-1)branch  (cytosol)
   Genes: NZ_CP043808_1_3085029_3087434

11. Amylomaltase (maltotriose), EC 2.4.1.25, 2.4.1.3
   Maltose + Amylotriose <-> D-Glucose + Maltotetraose  (cytosol)
   Genes: NZ_CP043808_1_782360_784387

12. ATP:D-glucose 6-phosphotransferase, EC 2.7.1.1, 2.7.1.2
   D-Glucose + ATP -> H+ + ADP + D-glucose-6-phosphate  (cytosol)

13. Amylomaltase (maltotetraose), EC 2.4.1.25, 2.4.1.3
   Maltose + Maltotetraose <-> D-Glucose + Maltopentaose  (cytosol)
   Genes: NZ_CP043808_1_782360_784387

14. Amylomaltase (maltopentaose), EC 2.4.1.25, 2.4.1.3
   Maltose + Maltopentaose <-> D-Glucose + Maltohexaose  (cytosol)
   Genes: NZ_CP043808_1_782360_784387

15. Amylomaltase (maltohexaose), EC 2.4.1.25, 2.4.1.3
   Maltose + Maltohexaose <-> D-Glucose + Maltoheptaose  (cytosol)
   Genes: NZ_CP043808_1_782360_784387

16. D-Ribose 1,5-phosphomutase, EC 5.4.2.2, 2.7.5.1
   Ribose 1-phosphate <-> alpha-D-Ribose 5-phosphate  (cytosol)
   Genes: NZ_CP043808_1_2279645_2281066 or NZ_CP043808_1_888447_889832

17. ATP:alpha-D-glucose 6-phosphotransferase, EC 2.7.1.1, 2.7.1.2
   ATP + ALPHA-D-GLUCOSE -> H+ + ADP + 6-O-phosphonato-alpha-D-glucopyranose  (cytosol)

18. alpha-D-Glucose 6-phosphate ketol-isomerase, EC 5.3.1.9
   6-O-phosphonato-alpha-D-glucopyranose <-> 6-O-phosphonato-beta-D-fructofuranose  (cytosol)

19. R06185, EC 2.4.1.1
   Phosphate + Dextrin -> Glucose-1-phosphate + Amylose  (cytosol)
   Genes: NZ_CP043808_1_3085029_3087434

Genes: NZ_CP043808_1_2279645_2281066, NZ_CP043808_1_888447_889832, NZ_CP043808_1_3085029_3087434, NZ_CP043808_1_782360_784387

Subsystem: sucrose biosynthesis II